One subsystem of iUMNK88_1353 (pascalaldo/bigg_models_data), a genome-scale metabolic model of an organism or community that the file does not name: 22 reactions and 23 genes.
The model file names no subsystems; reactions are grouped by the subsystem or pathway that their identifiers have in BiGG, VMH, KEGG or MetaCyc, so a group may be only a fragment of its pathway.

reaction | equation | compartment | EC | gene rule | PMID
Alanyl-tRNA synthetase | L-Alanine + ATP + tRNA(Ala) → L-Alanyl-tRNA(Ala) + AMP + Diphosphate | cytosol | 6.1.1.7 | UMNK88_3368 | -
Arginyl-tRNA synthetase | L-Arginine + ATP + tRNA(Arg) → AMP + L-Arginyl-tRNA(Arg) + Diphosphate | cytosol | 6.1.1.19 | UMNK88_2348 | -
Asparaginyl-tRNA synthetase | L-Asparagine + ATP + tRNA(Asn) → AMP + L-Asparaginyl-tRNA(Asn) + Diphosphate | cytosol | 6.1.1.22 | UMNK88_1084 | -
Aspartyl-tRNA synthetase | L-Aspartate + ATP + tRNA(Asp) → AMP + L-Aspartyl-tRNA(Asp) + Diphosphate | cytosol | 6.1.1.12, 6.1.1.23 | UMNK88_2338 | -
Cysteinyl-tRNA synthetase | ATP + L-Cysteine + tRNA(Cys) → AMP + L-Cysteinyl-tRNA(Cys) + Diphosphate | cytosol | 6.1.1.15, 6.1.1.16 | UMNK88_576 | -
Glutaminyl-tRNA synthetase | ATP + L-Glutamine + tRNA(Gln) → AMP + L-Glutaminyl-tRNA(Gln) + Diphosphate | cytosol | 6.1.1.18 | UMNK88_717 | -
Glycyl-tRNA synthetase | ATP + Glycine + tRNA(Gly) → AMP + Glycyl-tRNA(Gly) + Diphosphate | cytosol | 6.1.1.14 | UMNK88_4343 and UMNK88_4344 | -
Histidyl-tRNA synthetase | ATP + L-Histidine + tRNA(His) → AMP + L-Histidyl-tRNA(His) + Diphosphate | cytosol | 6.1.1.21 | UMNK88_3164 | -
Isoleucyl-tRNA synthetase | ATP + L-Isoleucine + tRNA(Ile) → AMP + L-Isoleucyl-tRNA(Ile) + Diphosphate | cytosol | 6.1.1.5 | UMNK88_24 | -
Leucyl-tRNA synthetase | ATP + L-Leucine + tRNA(Leu) → AMP + L-Leucyl-tRNA(Leu) + Diphosphate | cytosol | 6.1.1.4 | UMNK88_678 | -
Lysyl-tRNA synthetase | ATP + L-Lysine + tRNA(Lys) → AMP + L-Lysine-tRNA (Lys) + Diphosphate | cytosol | 6.1.1.6 | UMNK88_3582 | -
Methionyl-tRNA synthetase | ATP + L-Methionine + tRNA(Met) → AMP + L-Methionyl-tRNA (Met) + Diphosphate | cytosol | 6.1.1.10 | UMNK88_2657 | -
Methionyl-tRNA formyltransferase | 10-Formyltetrahydrofolate + L-Methionyl-tRNA (Met) → N-Formylmethionyl-tRNA + H+ + 5,6,7,8-Tetrahydrofolate | cytosol | 2.1.2.9 | UMNK88_4048 | -
Phenylalanyl-tRNA synthetase | ATP + L-Phenylalanine + tRNA(Phe) → AMP + L-Phenylalanyl-tRNA(Phe) + Diphosphate | cytosol | 6.1.1.20 | UMNK88_2176 and UMNK88_2177 | -
Prolyl-tRNA synthetase | ATP + L-Proline + tRNA(Pro) → AMP + Diphosphate + L-Prolyl-tRNA(Pro) | cytosol | 6.1.1.15 | UMNK88_200 | -
Seryl-tRNA synthetase | ATP + L-Serine + tRNA(Ser) → AMP + Diphosphate + L-Seryl-tRNA(Ser) | cytosol | 6.1.1.11 | UMNK88_991 | -
Seryl-tRNA synthetase (selenocystein) | ATP + L-Serine + tRNA(SeCys) → AMP + Diphosphate + L-Seryl-tRNA(Sec) | cytosol | 6.1.1.11 | UMNK88_991 | -
selenocysteine synthase | Selenophosphate + L-Seryl-tRNA(Sec) → H+ + Phosphate + L-Selenocysteinyl-tRNA(Sec) | cytosol | 2.9.1.1 | UMNK88_4377 | -
Threonyl-tRNA synthetase | ATP + L-Threonine + tRNA(Thr) → AMP + Diphosphate + L-Threonyl-tRNA(Thr) | cytosol | 6.1.1.3 | UMNK88_2182 | -
Tryptophanyl-tRNA synthetase | ATP + tRNA(Trp) + L-Tryptophan → AMP + Diphosphate + L-Tryptophanyl-tRNA(Trp) | cytosol | 6.1.1.2 | UMNK88_4150 | -
tyrosyl-tRNA synthetase | ATP + tRNA(Tyr) + L-Tyrosine → AMP + Diphosphate + L-Tyrosyl-tRNA(Tyr) | cytosol | 6.1.1.1 | UMNK88_2097 | -
Valyl-tRNA synthetase | ATP + tRNA(Val) + L-Valine → AMP + Diphosphate + L-Valyl-tRNA(Val) | cytosol | 6.1.1.9 | UMNK88_5203 | -

Subsystem: tRNA charging